A KEGG organism pathway
Organism: Micromonospora sp. FIMYZ51 (Prokaryotes > Bacteria > Actinomycetota > Micromonospora)
Derived from the reference map by orthology, which does not show that the pathway is active here.
Only part of this genome's gene assignments is listed here.

Reaction sequence 1 (genes listed for only part of it):
(1) Chorismate => 3-[(1-Carboxyvinyl)oxy]benzoate. Reaction R10666.
(2) 3-[(1-Carboxyvinyl)oxy]benzoate => 6-Amino-6-deoxyfutalosine. S-Adenosyl-L-methionine + 3-[(1-Carboxyvinyl)oxy]benzoate + H2O <=> 6-Amino-6-deoxyfutalosine + L-Methionine + HCO3- (R10667, EC 2.5.1.120). Catalysed by aminodeoxyfutalosine synthase: mqnE (QQG74_01670).
(3) 6-Amino-6-deoxyfutalosine => Dehypoxanthine futalosine. Reaction R10668.
(4) Dehypoxanthine futalosine => Cyclic dehypoxanthine futalosine. Dehypoxanthine futalosine + S-Adenosyl-L-methionine <=> Cyclic dehypoxanthine futalosine + 5'-Deoxyadenosine + L-Methionine (R08588, EC 1.21.98.1). Catalysed by cyclic dehypoxanthinyl futalosine synthase: mqnC (QQG74_01805).
(5) Cyclic dehypoxanthine futalosine => 1,4-Dihydroxy-6-naphthoate. Cyclic dehypoxanthine futalosine <=> 1,4-Dihydroxy-6-naphthoate + Glycerone (R08589, EC 4.1.99.29). Catalysed by 5,8-dihydroxy-2-naphthoate synthase: QQG74_02540.

Further reactions:
4-Hydroxybenzoate + all-trans-Polyprenyl diphosphate => 4-Hydroxy-3-polyprenylbenzoate. all-trans-Polyprenyl diphosphate + 4-Hydroxybenzoate <=> 4-Hydroxy-3-polyprenylbenzoate + Diphosphate (R05000, EC 2.5.1.39). Catalysed by 4-hydroxybenzoate polyprenyltransferase: mqnP (QQG74_01620).
2-Methoxy-6-all-trans-polyprenyl-1,4-benzoquinol => 5-Methoxy-2-methyl-3-(all-trans-polyprenyl)benzene-1,4-diol. S-Adenosyl-L-methionine + 2-Methoxy-6-all-trans-polyprenyl-1,4-benzoquinol <=> S-Adenosyl-L-homocysteine + 5-Methoxy-2-methyl-3-(all-trans-polyprenyl)benzene-1,4-diol (R09737, EC 2.1.1.201). Catalysed by demethylmenaquinone methyltransferase / 2-methoxy-6-polyprenyl-1,4-benzoquinol methylase: QQG74_01815.
Demethylmenaquinol => Menaquinol. Demethylmenaquinol + S-Adenosyl-L-methionine <=> Menaquinol + S-Adenosyl-L-homocysteine (R09736, EC 2.1.1.163). Catalysed by demethylmenaquinone methyltransferase / 2-methoxy-6-polyprenyl-1,4-benzoquinol methylase: QQG74_01815.
Phylloquinone => Phylloquinol. Phylloquinone + NADH + H+ <=> Phylloquinol + NAD+ (R03816, EC 1.6.5.2). Catalysed by NAD(P)H dehydrogenase (quinone): wrbA (QQG74_21890).
Menaquinone => Menaquinol. Menaquinone + H+ + NADH <=> Menaquinol + NAD+ (R02964, EC 1.6.5.2). Catalysed by NAD(P)H dehydrogenase (quinone): wrbA.
3-(4-Hydroxyphenyl)pyruvate => Homogentisate. 3-(4-Hydroxyphenyl)pyruvate + Oxygen <=> Homogentisate + CO2 (R02521, EC 1.13.11.27). Catalysed by 4-hydroxyphenylpyruvate dioxygenase: hppD (QQG74_29555).
2-Polyprenyl-6-methoxy-1,4-benzoquinone + S-Adenosyl-L-methionine <=> 2-Polyprenyl-3-methyl-6-methoxy-1,4-benzoquinone + S-Adenosyl-L-homocysteine (R08774). Catalysed by demethylmenaquinone methyltransferase / 2-methoxy-6-polyprenyl-1,4-benzoquinol methylase: QQG74_01815.

This pathway is Ubiquinone and other terpenoid-quinone biosynthesis - Micromonospora sp. FIMYZ51.
KEGG pathway micf00130
Class: Metabolism > Metabolism of cofactors and vitamins

Ubiquinone (UQ), also called coenzyme Q, and plastoquinone (PQ) are electron carriers in oxidative phosphorylation and photosynthesis, respectively. The quinoid nucleus of ubiquinone is derived from the shikimate pathway; 4-hydroxybenzoate is directly formed from chorismate in bacteria, while it can be formed from either chorismate or tyrosine in yeast. The following biosynthesis of terpenoid moiety involves reactions of prenylation, decarboxylation, and three hydroxylations alternating with three methylations. The order of these reactions are somewhat different between bacteria and yeast. Phylloquinone (vitamin K1), menaquinone (vitamin K2), and tocopherol (vitamin E) are fat-soluble vitamins. Phylloquinone is a compound present in all photosynthetic plants serving as a cofactor for photosystem I-mediated electron transport. Menaquinone is an obligatory component of the electron-transfer pathway in bacteria.
